Test_Vnatri (27410/group-assignment-2021-Group-69420-lycopene-production-in-S.cerevisiae): Transport, Outer Membrane Porin (part 2 of 2)
Organism: an organism or community that the file does not name
232 reactions and 11 genes.
The model file names no subsystems; reactions are grouped by the subsystem or pathway that their identifiers have in BiGG, VMH, KEGG or MetaCyc, so a group may be only a fragment of its pathway.

reaction | equation | compartment | EC | gene rule | PMID
L-glutamine transport via diffusion (extracellular to periplasm) | L-Glutamine [extracellular space] ⇌ L-Glutamine [periplasm] | several | - | WP_020333911.1 or WP_020335310.1 | -
L-glutamate transport via diffusion (extracellular to periplasm) | L-Glutamate [extracellular space] ⇌ L-Glutamate [periplasm] | several | - | WP_020333911.1 or WP_020335310.1 | -
Glyceraldehyde transport via diffusion (extracellular to periplasm) | D-Glyceraldehyde [extracellular space] ⇌ D-Glyceraldehyde [periplasm] | several | - | WP_020333911.1 or WP_020335310.1 | -
Glycine betaine transport via diffusion (extracellular to periplasm) | Glycine betaine [extracellular space] ⇌ Glycine betaine [periplasm] | several | - | WP_020333911.1 or WP_020335310.1 | -
Glycerol-2-phosphate transport via diffusion (extracellular to periplasm) | Glycerol 2-phosphate [extracellular space] ⇌ Glycerol 2-phosphate [periplasm] | several | - | WP_020333911.1 or WP_020335310.1 | -
Glycerol-3-phosphate transport via diffusion (extracellular to periplasm) | Glycerol 3-phosphate [extracellular space] ⇌ Glycerol 3-phosphate [periplasm] | several | - | WP_020333911.1 or WP_020335310.1 | -
D-glycerate transport via diffusion (extracellular to periplasm) | (R)-Glycerate [extracellular space] ⇌ (R)-Glycerate [periplasm] | several | - | WP_020333911.1 or WP_020335310.1 | -
Glycolate transport via diffusion (extracellular to periplasm) | Glycolate [extracellular space] ⇌ Glycolate [periplasm] | several | - | WP_020333911.1 or WP_020335310.1 | -
Glycerol transport via diffusion (extracellular to periplasm) | Glycerol [extracellular space] ⇌ Glycerol [periplasm] | several | - | WP_014231597.1 or WP_020333911.1 or WP_020335310.1 or WP_020335677.1 | -
Glycine transport via diffusion (extracellular to periplasm) | Glycine [extracellular space] ⇌ Glycine [periplasm] | several | - | WP_020333911.1 or WP_020335310.1 | -
GMP transport via diffusion (extracellular to periplasm) | GMP [extracellular space] ⇌ GMP [periplasm] | several | - | WP_020333911.1 or WP_020335310.1 | -
Guanosine transport via diffusion (extracellular to periplasm) | Guanosine [extracellular space] ⇌ Guanosine [periplasm] | several | - | WP_020333911.1 or WP_020335310.1 | -
Glutathione transport via diffusion (extracellular to periplasm) | Reduced glutathione [extracellular space] ⇌ Reduced glutathione [periplasm] | several | - | WP_020333911.1 or WP_020335310.1 | -
Hydrogen peroxide transport via diffusion (external) | Hydrogen peroxide [extracellular space] ⇌ Hydrogen peroxide [periplasm] | several | - | WP_020333911.1 or WP_020335310.1 | -
H2O transport via diffusion (extracellular to periplasm) | H2O [extracellular space] ⇌ H2O [periplasm] | several | - | WP_014231597.1 or WP_014233587.1 or WP_014233806.1 or WP_020333911.1 or WP_020335310.1 or WP_020335677.1 (can also be spontaneous) | -
H2s transport via diffusion (extracellular to periplasm) | Hydrogen sulfide [extracellular space] ⇌ Hydrogen sulfide [periplasm] | several | - | WP_020333911.1 or WP_020335310.1 | -
Hydrogen transport via diffusion (extracellular to periplasm) | H2 [extracellular space] ⇌ H2 [periplasm] | several | - | WP_014231597.1 or WP_020333911.1 or WP_020335310.1 or WP_020335677.1 | -
3-hydroxycinnamic acid transport via diffusion (extracellular to periplasm) | 3-hydroxycinnamic acid [extracellular space] ⇌ 3-hydroxycinnamic acid [periplasm] | several | - | WP_020333911.1 or WP_020335310.1 | -
Mercury (Hg+2) transport via diffusion (extracellular to periplasm) | Hg2+ [extracellular space] ⇌ Hg2+ [periplasm] | several | - | WP_020333911.1 or WP_020335310.1 | -
L-histidine transport via diffusion (extracellular to periplasm) | L-Histidine [extracellular space] ⇌ L-Histidine [periplasm] | several | - | WP_020333911.1 or WP_020335310.1 | -
L-homoserine transport via diffusion (extracellular to periplasm) | L-Homoserine [extracellular space] ⇌ L-Homoserine [periplasm] | several | - | WP_020333911.1 or WP_020335310.1 | -
3-(3-hydroxyphenyl)propionate transport via diffusion (extracellular to periplasm) | 3-(3-hydroxy-phenyl)propionate [extracellular space] ⇌ 3-(3-hydroxy-phenyl)propionate [periplasm] | several | - | WP_020333911.1 or WP_020335310.1 | -
Proton transport via diffusion (extracellular to periplasm) | H+ [extracellular space] ⇌ H+ [periplasm] | several | - | WP_014231597.1 or WP_020333911.1 or WP_020335310.1 or WP_020335677.1 | -
Hexanoate transport via diffusion (extracellular to periplasm) | Hexanoate (n-C6:0) [extracellular space] ⇌ Hexanoate (n-C6:0) [periplasm] | several | - | WP_020333911.1 or WP_020335310.1 | -
Hypoxanthine transport via diffusion (extracellular to periplasm) | Hypoxanthine [extracellular space] ⇌ Hypoxanthine [periplasm] | several | - | WP_014231597.1 or WP_020333911.1 or WP_020335310.1 or WP_020335677.1 | -
Citrate transport via diffusion extracellular to periplasm | Isocitrate [extracellular space] ⇌ Isocitrate [periplasm] | several | - | WP_020333911.1 or WP_020335310.1 | -
L-idonate transport via diffusion (extracellular to periplasm) | L-Idonate [extracellular space] ⇌ L-Idonate [periplasm] | several | - | WP_020333911.1 or WP_020335310.1 | -
L-isoleucine transport via diffusion (extracellular to periplasm) | L-Isoleucine [extracellular space] ⇌ L-Isoleucine [periplasm] | several | - | WP_014231597.1 or WP_020333911.1 or WP_020335310.1 or WP_020335677.1 | -
IMP transport via diffusion (extracellular to periplasm) | IMP [extracellular space] ⇌ IMP [periplasm] | several | - | WP_020333911.1 or WP_020335310.1 | -
Indole transport via diffusion (extracellular to periplasm) | Indole [extracellular space] ⇌ Indole [periplasm] | several | - | WP_020333911.1 or WP_020335310.1 | -
Inositol transport via diffusion (extracellular to periplasm) | Myo-Inositol [extracellular space] ⇌ Myo-Inositol [periplasm] | several | - | WP_020333911.1 or WP_020335310.1 | -
Isethionate transport via diffusion (extracellular to periplasm) | Isethionic acid [extracellular space] ⇌ Isethionic acid [periplasm] | several | - | WP_014231597.1 or WP_020333911.1 or WP_020335310.1 or WP_020335677.1 | -
Potassium transport via diffusion (extracellular to periplasm) | Potassium [extracellular space] ⇌ Potassium [periplasm] | several | - | WP_014231597.1 or WP_020333911.1 or WP_020335310.1 or WP_020335677.1 | -
L-alanyl-D-glutamate transport via diffusion (extracellular to periplasm) | L-alanine-D-glutamate [extracellular space] ⇌ L-alanine-D-glutamate [periplasm] | several | - | WP_020333911.1 or WP_020335310.1 | -
L-alanyl-L-glutamate transport via diffusion (extracellular to periplasm) | L-alanine-L-glutamate [extracellular space] ⇌ L-alanine-L-glutamate [periplasm] | several | - | WP_020333911.1 or WP_020335310.1 | -
Lactose transport via diffusion (extracellular to periplasm) | Lactose [extracellular space] ⇌ Lactose [periplasm] | several | - | WP_020333911.1 or WP_020335310.1 | -
L-leucine transport via diffusion (extracellular to periplasm) | L-Leucine [extracellular space] ⇌ L-Leucine [periplasm] | several | - | WP_014231597.1 or WP_020333911.1 or WP_020335310.1 or WP_020335677.1 | -
L-lactate transport via diffusion (extracellular to periplasm) | L-Lactate [extracellular space] ⇌ L-Lactate [periplasm] | several | - | WP_020333911.1 or WP_020335310.1 | -
L-lysine transport via diffusion (extracellular to periplasm) | L-Lysine [extracellular space] ⇌ L-Lysine [periplasm] | several | - | WP_014231597.1 or WP_020333911.1 or WP_020335310.1 or WP_020335677.1 | -
L-Lyxose transport via diffusion (extracellular to periplasm) | L-Lyxose [extracellular space] ⇌ L-Lyxose [periplasm] | several | - | WP_020333911.1 or WP_020335310.1 | -
Malate transport via diffusion (extracellular to periplasm) | L-Malate [extracellular space] ⇌ L-Malate [periplasm] | several | - | WP_020333911.1 or WP_020335310.1 | -
2-O-alpha-mannosyl-D-glycerate transport via diffusion (extracellular to periplasm) | 2(alpha-D-Mannosyl)-D-glycerate [extracellular space] ⇌ 2(alpha-D-Mannosyl)-D-glycerate [periplasm] | several | - | WP_020333911.1 or WP_020335310.1 | -
D-mannose transport via diffusion (extracellular to periplasm) | D-Mannose [extracellular space] ⇌ D-Mannose [periplasm] | several | - | WP_020333911.1 or WP_020335310.1 | -
Melibiose transport via diffusion (extracellular to periplasm) | Melibiose [extracellular space] ⇌ Melibiose [periplasm] | several | - | WP_020333911.1 or WP_020335310.1 | -
Methanol transport via diffusion (extracellular to periplasm) | Methanol [extracellular space] ⇌ Methanol [periplasm] | several | - | WP_014231597.1 or WP_020333911.1 or WP_020335310.1 or WP_020335677.1 | -
L-methionine transport via diffusion (extracellular to periplasm) | L-Methionine [extracellular space] ⇌ L-Methionine [periplasm] | several | - | WP_020333911.1 or WP_020335310.1 | -
Magnesium (Mg+2) transport via diffusion (extracellular to periplasm) | Magnesium [extracellular space] ⇌ Magnesium [periplasm] | several | - | WP_014231597.1 or WP_020333911.1 or WP_020335310.1 or WP_020335677.1 | -
Minocycline transport via diffusion (extracellular to periplasm) | Minocycline [extracellular space] ⇌ Minocycline [periplasm] | several | - | WP_020333911.1 or WP_020335310.1 | -
Mannitol transport via diffusion (extracellular to periplasm) | D-Mannitol [extracellular space] ⇌ D-Mannitol [periplasm] | several | - | WP_020333911.1 or WP_020335310.1 | -
Manganese (Mn+2) transport via diffusion (extracellular to periplasm) | Mn2+ [extracellular space] ⇌ Mn2+ [periplasm] | several | - | WP_014231597.1 or WP_020333911.1 or WP_020335310.1 or WP_020335677.1 | -
Molybdate transport via diffusion (extracellular to periplasm) | Molybdate [extracellular space] ⇌ Molybdate [periplasm] | several | - | WP_014231597.1 or WP_020333911.1 or WP_020335310.1 or WP_020335677.1 | -
Methanesulfonate transport via diffusion (extracellular to periplasm) | Methanesulfonate [extracellular space] ⇌ Methanesulfonate [periplasm] | several | - | WP_014231597.1 or WP_020333911.1 or WP_020335310.1 or WP_020335677.1 | -
Nitrious oxide transport via diffusion (extracellular to periplasm) | Nitrous oxide [extracellular space] ⇌ Nitrous oxide [periplasm] | several | - | WP_020333911.1 or WP_020335310.1 | -
Nicotinic acid transport via diffusion (extracellular to periplasm) | Nicotinate [extracellular space] ⇌ Nicotinate [periplasm] | several | - | WP_020333911.1 or WP_020335310.1 | -
Sodium transport via diffusion (extracellular to periplasm) | Sodium [extracellular space] ⇌ Sodium [periplasm] | several | - | WP_014231597.1 or WP_020333911.1 or WP_020335310.1 or WP_020335677.1 | -
Ammonia transport via diffusion (extracellular to periplasm) | Ammonium [extracellular space] ⇌ Ammonium [periplasm] | several | - | WP_014231597.1 or WP_020333911.1 or WP_020335310.1 or WP_020335677.1 (can also be spontaneous) | -
Nickel transport via diffusion (extracellular to periplasm) | Nickel [extracellular space] ⇌ Nickel [periplasm] | several | - | WP_014231597.1 or WP_020333911.1 or WP_020335310.1 or WP_020335677.1 | -
NMN transport via diffusion (extracellular to periplasm) | NMN [extracellular space] ⇌ NMN [periplasm] | several | - | WP_020333911.1 or WP_020335310.1 | -
Nitrite transport via diffusion (extracellular to periplasm) | Nitrite [extracellular space] ⇌ Nitrite [periplasm] | several | - | WP_014231597.1 or WP_020333911.1 or WP_020335310.1 or WP_020335677.1 | -
Nitrate transport via diffusion (extracellular to periplasm) | Nitrate [extracellular space] ⇌ Nitrate [periplasm] | several | - | WP_014231597.1 or WP_020333911.1 or WP_020335310.1 or WP_020335677.1 | -
Nitric oxide transport via diffusion (extracellular to periplasm) | Nitric oxide [extracellular space] ⇌ Nitric oxide [periplasm] | several | - | WP_020333911.1 or WP_020335310.1 | -
Oxygen transport via diffusion (extracellular to periplasm) | O2 [extracellular space] ⇌ O2 [periplasm] | several | - | WP_020333911.1 or WP_020335310.1 | -
Octanoate transport via diffusion (extracellular to periplasm) | Octanoate (n-C8:0) [extracellular space] ⇌ Octanoate (n-C8:0) [periplasm] | several | - | WP_020333911.1 or WP_020335310.1 | -
Ornithine transport via diffusion (extracellular to periplasm) | Ornithine [extracellular space] ⇌ Ornithine [periplasm] | several | - | WP_020333911.1 or WP_020335310.1 | -
Phenethylacetaldehyde transport via diffusion (extracellular to periplasm) | Phenylacetaldehyde [extracellular space] ⇌ Phenylacetaldehyde [periplasm] | several | - | WP_020333911.1 or WP_020335310.1 | -
L-phenylalanine transport via diffusion (extracellular to periplasm) | L-Phenylalanine [extracellular space] ⇌ L-Phenylalanine [periplasm] | several | - | WP_020333911.1 or WP_020335310.1 | -
Phosphate transport via diffusion (extracellular to periplasm) | Phosphate [extracellular space] ⇌ Phosphate [periplasm] | several | - | WP_014231597.1 or WP_020333911.1 or WP_020335310.1 or WP_020335677.1 | -
Pantothenate transport via diffusion (extracellular to periplasm) | (R)-Pantothenate [extracellular space] ⇌ (R)-Pantothenate [periplasm] | several | - | WP_020333911.1 or WP_020335310.1 | -
Propanal transport via diffusion (extracellular to periplasm) | Propanal [extracellular space] ⇌ Propanal [periplasm] | several | - | WP_020333911.1 or WP_020335310.1 | -
Propionate transport via diffusion | Propionate (n-C3:0) [extracellular space] ⇌ Propionate (n-C3:0) [periplasm] | several | - | WP_014231597.1 or WP_020333911.1 or WP_020335310.1 or WP_020335677.1 | -
3-phenylpropionate transport via diffusion (extracellular to periplasm) | Phenylpropanoate [extracellular space] ⇌ Phenylpropanoate [periplasm] | several | - | WP_020333911.1 or WP_020335310.1 | -
L-Prolinylglycine transport via diffusion (extracellular to periplasm) | L-Prolinylglycine [extracellular space] ⇌ L-Prolinylglycine [periplasm] | several | - | WP_020333911.1 or WP_020335310.1 | -
L-proline transport via diffusion (extracellular to periplasm) | L-Proline [extracellular space] ⇌ L-Proline [periplasm] | several | - | WP_020333911.1 or WP_020335310.1 | -
Putrescine transport via diffusion (extracellular to periplasm) | Putrescine [extracellular space] ⇌ Putrescine [periplasm] | several | - | WP_020333911.1 or WP_020335310.1 | -
Pyridoxamine transport via diffusion (extracellular) | Pyridoxamine [extracellular space] ⇌ Pyridoxamine [periplasm] | several | - | WP_020333911.1 or WP_020335310.1 | -
Pyruvate transport via diffusion (extracellular to periplasm) | Pyruvate [extracellular space] ⇌ Pyruvate [periplasm] | several | - | WP_014231597.1 or WP_020333911.1 or WP_020335310.1 or WP_020335677.1 | -
Quinate transport via diffusion (extracellular to periplasm) | Quinate [extracellular space] ⇌ Quinate [periplasm] | several | - | WP_020333911.1 or WP_020335310.1 | -
Ribose transport via diffusion (extracellular to periplasm) | D-Ribose [extracellular space] ⇌ D-Ribose [periplasm] | several | - | WP_020333911.1 or WP_020335310.1 | -
Salicin transport transport via diffusion extracellular to periplasm | Salicin [extracellular space] ⇌ Salicin [periplasm] | several | - | WP_020333911.1 or WP_020334970.1 or WP_020335310.1 | -
D-sorbitol transport via diffusion (extracellular to periplasm) | D-Sorbitol [extracellular space] ⇌ D-Sorbitol [periplasm] | several | - | WP_020333911.1 or WP_020335310.1 | -
L-serine transport via diffusion (extracellular to periplasm) | L-Serine [extracellular space] ⇌ L-Serine [periplasm] | several | - | WP_020333911.1 or WP_020335310.1 | -
Shikimate transport via diffusion (extracellular to periplasm) | Shikimate [extracellular space] ⇌ Shikimate [periplasm] | several | - | WP_020333911.1 or WP_020335310.1 | -
Sulfite transport via diffusion (extracellular to periplasm) | Sulfite [extracellular space] ⇌ Sulfite [periplasm] | several | - | WP_014231597.1 or WP_020333911.1 or WP_020335310.1 or WP_020335677.1 | -
Sulfate transport via diffusion (extracellular to periplasm) | Sulfate [extracellular space] ⇌ Sulfate [periplasm] | several | - | WP_014231597.1 or WP_020333911.1 or WP_020335310.1 or WP_020335677.1 | -
Spermidine transport via diffusion (extracellular to periplasm) | Spermidine [extracellular space] ⇌ Spermidine [periplasm] | several | - | WP_020333911.1 or WP_020335310.1 | -
Succinate transport via diffusion (extracellular to periplasm) | Succinate [extracellular space] ⇌ Succinate [periplasm] | several | - | WP_020333911.1 or WP_020335310.1 | -
Sucrose transport transport via diffusion (extracellular to periplasm) | Sucrose [extracellular space] ⇌ Sucrose [periplasm] | several | - | WP_020333911.1 or WP_020334411.1 or WP_020335310.1 | -
Sucrose transport via permease | Sucrose [periplasm] → Sucrose [cytosol] | several | - | WP_020334143.1 | -
D-tartrate transport via diffusion (extracellular to periplasm) | D-tartrate [extracellular space] ⇌ D-tartrate [periplasm] | several | - | WP_020333911.1 or WP_020335310.1 | -
Tartrate transport via diffusion (extracellular to periplasm) | L-tartrate [extracellular space] ⇌ L-tartrate [periplasm] | several | - | WP_020333911.1 or WP_020335310.1 | -
Taurine transport via diffusion (extracellular to periplasm) | Taurine [extracellular space] ⇌ Taurine [periplasm] | several | - | WP_014231597.1 or WP_020333911.1 or WP_020335310.1 or WP_020335677.1 | -
Thiocyanate transport via diffusion (extracellular to periplasm) | Thiocyanate [extracellular space] ⇌ Thiocyanate [periplasm] | several | - | WP_020333911.1 or WP_020335310.1 | -
Tetrathionate transport via diffusion extracellular to periplasm | Tetrathionate [extracellular space] ⇌ Tetrathionate [periplasm] | several | - | WP_020333911.1 or WP_020335310.1 | -
Thymidine transport via diffusion (extracellular to periplasm) | Thymidine [extracellular space] ⇌ Thymidine [periplasm] | several | - | WP_020333911.1 or WP_020335310.1 | -
Thiamine transport via diffusion (extracellular to periplasm) | Thiamin [extracellular space] ⇌ Thiamin [periplasm] | several | - | WP_020333911.1 or WP_020335310.1 | -
L-threonine transport via diffusion (extracellular to periplasm) | L-Threonine [extracellular space] ⇌ L-Threonine [periplasm] | several | - | WP_020333911.1 or WP_020335310.1 | -
Trimethylamine N-oxide transport via diffusion (extracellular to periplasm) | Trimethylamine N-oxide [extracellular space] ⇌ Trimethylamine N-oxide [periplasm] | several | - | WP_020333911.1 or WP_020335310.1 | -
Trimethylamine transport via diffusion (extracellular to periplasm) | Trimethylamine [extracellular space] ⇌ Trimethylamine [periplasm] | several | - | WP_020333911.1 or WP_020335310.1 | -
Trehalose transport via diffusion (extracellular to periplasm) | Trehalose [extracellular space] ⇌ Trehalose [periplasm] | several | - | WP_020333911.1 or WP_020335310.1 | -
L-tryptophan transport via diffusion (extracellular to periplasm) | L-Tryptophan [extracellular space] ⇌ L-Tryptophan [periplasm] | several | - | WP_020333911.1 or WP_020335310.1 | -
Thiosulfate transport via diffusion (extracellular to periplasm) | Thiosulfate [extracellular space] ⇌ Thiosulfate [periplasm] | several | - | WP_014231597.1 or WP_020333911.1 or WP_020335310.1 or WP_020335677.1 | -
Tetracycline transport via diffusion (extracellular to periplasm) | Tetracycline [extracellular space] ⇌ Tetracycline [periplasm] | several | - | WP_020333911.1 or WP_020335310.1 | -
L-tyrosine transport via diffusion (extracellular to periplasm) | L-Tyrosine [extracellular space] ⇌ L-Tyrosine [periplasm] | several | - | WP_020333911.1 or WP_020335310.1 | -
UDP-N-acetyl-D-glucosamine transport via diffusion (extracellular to periplasm) | UDP-N-acetyl-D-glucosamine [extracellular space] ⇌ UDP-N-acetyl-D-glucosamine [periplasm] | several | - | WP_020333911.1 or WP_020335310.1 | -
UDP-N-acetyl-D-galactosamine transport via diffusion (extracellular to periplasm) | UDP-N-acetyl-D-galactosamine [extracellular space] ⇌ UDP-N-acetyl-D-galactosamine [periplasm] | several | - | WP_020333911.1 or WP_020335310.1 | -
UDPgalactose transport via diffusion (extracellular to periplasm) | UDPgalactose [extracellular space] ⇌ UDPgalactose [periplasm] | several | - | WP_020333911.1 or WP_020335310.1 | -
UDP-D-glucuronate transport via diffusion (extracellular to periplasm) | UDP-D-glucuronate [extracellular space] ⇌ UDP-D-glucuronate [periplasm] | several | - | WP_020333911.1 or WP_020335310.1 | -
UDPglucose transport via diffusion (extracellular to periplasm) | UDPglucose [extracellular space] ⇌ UDPglucose [periplasm] | several | - | WP_020333911.1 or WP_020335310.1 | -
UMP transport via diffusion (extracellular to periplasm) | UMP [extracellular space] ⇌ UMP [periplasm] | several | - | WP_020333911.1 or WP_020335310.1 | -
Urea transport via diffusion (extracellular to periplasm) | Urea [extracellular space] ⇌ Urea [periplasm] | several | - | WP_020333911.1 or WP_020335310.1 | -
L-valine transport via diffusion (extracellular to periplasm) | L-Valine [extracellular space] ⇌ L-Valine [periplasm] | several | - | WP_014231597.1 or WP_020333911.1 or WP_020335310.1 or WP_020335677.1 | -
Xanthine transport via diffusion (extracellular to periplasm) | Xanthine [extracellular space] ⇌ Xanthine [periplasm] | several | - | WP_020333911.1 or WP_020335310.1 | -
XMP transport via diffusion (extracellular to periplasm) | Xanthosine 5'-phosphate [extracellular space] ⇌ Xanthosine 5'-phosphate [periplasm] | several | - | WP_020333911.1 or WP_020335310.1 | -
Xanthosine transport via diffusion (extracellular to periplasm) | Xanthosine [extracellular space] ⇌ Xanthosine [periplasm] | several | - | WP_020333911.1 or WP_020335310.1 | -
D-xylose transport via diffusion (extracellular to periplasm) | D-Xylose [extracellular space] ⇌ D-Xylose [periplasm] | several | - | WP_020333911.1 or WP_020335310.1 | -
L-xylulose transport via diffusion (extracellular to periplasm) | L-Xylulose [extracellular space] ⇌ L-Xylulose [periplasm] | several | - | WP_020333911.1 or WP_020335310.1 | -
Zinc (Zn+2) transport via diffusion (extracellular to periplasm) | Zinc [extracellular space] ⇌ Zinc [periplasm] | several | - | WP_014231597.1 or WP_020333911.1 or WP_020335310.1 or WP_020335677.1 | -